A KEGG organism pathway
Organism: Glaesserella parasuis ZJ0906 (Prokaryotes > Bacteria > other Gammaproteobacteria > Glaesserella)
Derived from the reference map by orthology, which does not show that the pathway is active here.

Reactions:
* Adenylyl-[sulfur-carrier protein] => Thiocarboxy-[sulfur-carrier protein]. [Enzyme]-S-sulfanylcysteine + Adenylyl-[sulfur-carrier protein] + Reduced acceptor <=> AMP + Thiocarboxy-[sulfur-carrier protein] + [Enzyme]-cysteine + Acceptor (R07461, EC 2.8.1.4). Catalysed by tRNA uracil 4-sulfurtransferase: K756_05470.
* Thiamin monophosphate => Thiamin diphosphate. ATP + Thiamin monophosphate <=> ADP + Thiamin diphosphate (R00617, EC 2.7.4.16). Catalysed by thiamine-monophosphate kinase: K756_07215.
* Thiamin monophosphate => Thiamine. Thiamin monophosphate + H2O <=> Thiamine + Orthophosphate (R02135, EC 3.1.3.100). Catalysed by ribosome biogenesis GTPase / thiamine phosphate phosphatase: K756_01290.
* Thiamin diphosphate => Thiamin monophosphate. Thiamin diphosphate + H2O <=> Thiamin monophosphate + Orthophosphate (R00615, EC 3.6.1.-). Catalysed by ribosome biogenesis GTPase / thiamine phosphate phosphatase: K756_01290.
* Thiamin diphosphate => Thiamin triphosphate. Thiamin diphosphate + ADP <=> Thiamin triphosphate + AMP (R11319, EC 2.7.4.3). Catalysed by adenylate kinase: adk (K756_07285).
* Thiamine => Thiamin monophosphate. ATP + Thiamine <=> ADP + Thiamin monophosphate (R02134, EC 2.7.1.89). Catalysed by thiamine kinase: K756_01405.
* D-Glyceraldehyde 3-phosphate + Pyruvate => 1-Deoxy-D-xylulose 5-phosphate. Pyruvate + D-Glyceraldehyde 3-phosphate <=> 1-Deoxy-D-xylulose 5-phosphate + CO2 (R05636, EC 2.2.1.7). Catalysed by 1-deoxy-D-xylulose-5-phosphate synthase: K756_06550.
* [Enzyme]-cysteine + L-Cysteine => [Enzyme]-S-sulfanylcysteine. [Enzyme]-cysteine + L-Cysteine <=> [Enzyme]-S-sulfanylcysteine + L-Alanine (R07460, EC 2.8.1.7). Catalysed by cysteine desulfurase: K756_06850.

This pathway is Thiamine metabolism - Glaesserella parasuis ZJ0906.
KEGG pathway hpaz00730
Class: Metabolism > Metabolism of cofactors and vitamins
